One subsystem of Path2Models BMID000000141035, a genome-scale metabolic model of Helicobacter pylori ELS37: 7 reactions and 13 genes.
The model assigns no subsystems; reactions are grouped by the KEGG pathway of their KEGG reaction, so a group may be only a fragment of its pathway. Arrows are two-way because the pipeline did not curate directions.

reaction | equation | compartment | EC | gene rule | PMID
Acetyl-CoA:acetyl-CoA C-acetyltransferase | CoA + acetoacetyl-CoA(4-) <=> 2 acetyl-CoA(4-) | intracellular | 2.3.1.16, 2.3.1.9 | HPELS_03040 | -
Acetyl-CoA:carbon-dioxide ligase (ADP-forming) | H(+) + malonyl-CoA(5-) + ADP + phosphate <=> acetyl-CoA(4-) + ATP + bicarbonate | intracellular | 6.4.1.2 | HPELS_01270 or HPELS_01275 or HPELS_01750 or HPELS_03785 | -
(2S,3R)-3-Hydroxybutane-1,2,3-tricarboxylate hydro-lyase | (2S,3R)-3-hydroxybutane-1,2,3-tricarboxylate <=> (Z)-but-2-ene-1,2,3-tricarboxylate + H2O | intracellular | 4.2.1.99 | HPELS_02615 | -
Propionyladenylate:CoA propionyltransferase | H(+) + AMP + propionyl-CoA(4-) <=> CoA + propanoyl-AMP(1-) | intracellular | 6.2.1.1, 6.2.1.17 | HPELS_04740 | -
ATP:propanoate adenylyltransferase | H(+) + ATP + propionate <=> diphosphate(3-) + propanoyl-AMP(1-) | intracellular | 2.8.3.1, 6.2.1.1, 6.2.1.17 | HPELS_04740 | -
ATP:propanoate phosphotransferase | ATP + propionate <=> propanoyl phosphate + ADP | intracellular | 2.7.2.1, 2.7.2.15 | HPELS_02000 or HPELS_02005 | -
2-oxobutanoate:ferredoxin 2-oxidoreductase (CoA-propanoylating) | 2 H(+) + CO(2) + 2 reduced ferredoxin + propionyl-CoA(4-) <=> CoA + 2-oxobutanoate + 2 oxidized ferredoxin | intracellular | 1.2.7.1, 1.2.7.2 | HPELS_01115 or HPELS_01120 or HPELS_01125 or HPELS_01130 | -

Subsystem: Propanoate metabolism